One subsystem of AGORA2 Bacillus amyloliquefaciens TA208, a genome-scale metabolic model of Bacillus amyloliquefaciens TA208, version 2.01: 3 reactions and 10 genes.

- 2 H+ + 2 superoxide -> Hydrogen peroxide + O2 in the cytosol. Superoxide Dismutase (EC 1.15.1.1), encoded by BAMTA208_RS12350 or BAMTA208_RS07305 or BAMTA208_RS07265.
- Hydrogen peroxide + Reduced thioredoxin -> 2 H2O + Oxidized thioredoxin in the cytosol. hydrogen peroxide reductase (thioredoxin) (EC 1.11.1.7), encoded by BAMTA208_RS15990 or BAMTA208_RS02220 or BAMTA208_RS01265 or BAMTA208_RS13455.
- 2 Hydrogen peroxide -> 2 H2O + O2 in the cytosol. Hydrogen-Peroxide:Hydrogen-Peroxide Oxidoreductase Ec:1.11.1.6, encoded by BAMTA208_RS04165 or BAMTA208_RS19035 or BAMTA208_RS18920.

Subsystem: ROS detoxification